One subsystem of Model Exported from COBRA Toolbox (emilpaulitz/PCM), a genome-scale metabolic model of Arabidopsis thaliana: 4 reactions and 1 gene.

1. long chain fatty acyl-CoA synthetase, EC 6.2.1.3
   Adenosine 5-triphosphate [chloroplast] + CoA [chloroplast] + [FA0101] FA 16:0 [outerChloroplastEnvelopeMembrane] → Diphosphate, Pyrophosphate [chloroplast] + Adenosine 5-monophosphate [chloroplast] + [FA0705] CoA 16:0 [Palmitoyl-CoA] [outerChloroplastEnvelopeMembrane]
   Genes: LOC125196167
   Rhea 30751, 30752; KEGG R01280; MetaNetX MNXR191008

2. long chain fatty acyl-CoA synthetase, EC 6.2.1.3
   Adenosine 5-triphosphate [chloroplast] + CoA [chloroplast] + [FA0101] FA 16:1(7Z) [chloroplastMembrane] → Diphosphate, Pyrophosphate [chloroplast] + Adenosine 5-monophosphate [chloroplast] + [FA0705] CoA 16:1(7Z) [cis-hexadec-7-enoyl-CoA] [chloroplastMembrane]
   Genes: LOC125196167
   Rhea 30751, 30752; KEGG R01280; MetaNetX MNXR191008

3. long chain fatty acyl-CoA synthetase, EC 6.2.1.3
   Adenosine 5-triphosphate [chloroplast] + CoA [chloroplast] + [FA0101] FA 16:2(7Z,10Z) [chloroplastMembrane] → Diphosphate, Pyrophosphate [chloroplast] + Adenosine 5-monophosphate [chloroplast] + [FA0705] CoA 16:2(7Z,10Z) [(7Z,10Z)-Hexadecadienoyl-CoA] [chloroplastMembrane]
   Genes: LOC125196167
   Rhea 30751, 30752; KEGG R01280; MetaNetX MNXR191008

4. long chain fatty acyl-CoA synthetase, EC 6.2.1.3
   Adenosine 5-triphosphate [chloroplast] + CoA [chloroplast] + [FA0101] FA 16:3(7Z,10Z,13Z) [chloroplastMembrane] → Diphosphate, Pyrophosphate [chloroplast] + Adenosine 5-monophosphate [chloroplast] + [FA0705] CoA 16:3(7Z,10Z,13Z) [(7Z,10Z,13Z)-Hexadecatrienoyl-CoA] [chloroplastMembrane]
   Genes: LOC125196167
   Rhea 30751, 30752; KEGG R01280; MetaNetX MNXR191008

Subsystem: MetaCyc:palmitate biosynthesis III